palmitate biosynthesis I (animals and fungi) in an organism or community that the file does not name
Subsystem of Generated by homology with MetaCyc database (JunGeng/Microbiota-D3), a genome-scale metabolic model of an organism or community that the file does not name. It holds 8 reactions and 5 genes.

1. (R)-3-hydroxypalmitoyl-[acyl-carrier-protein]:NADP+ oxidoreductase;(R)-3-hydroxypalmitoyl-[acp] reductase (RXN-9540), EC 2.3.1.86, 2.3.1.85, 1.1.1.100
   3-oxohexadecanoyl-acp + NADPH + H+ -> NADP+ + O-(S-3R-hydroxyhexadecanoylpantetheine-4'-phosphoryl)-L-serine residue  (system)
   Genes: WP_004606885.1 or WP_044941783.1

2. (R)-3-hydroxyhexanoyl-[acyl-carrier-protein]:NADP+ oxidoreductase;(R)-3-hydroxyhexanoyl-[acp] reductase (RXN-9518), EC 2.3.1.86, 2.3.1.85, 1.1.1.100
   3-Oxohexanoyl-[acp] + NADPH + H+ -> NADP+ + D-3-Hydroxyhexanoyl-[acp]  (system)
   Genes: WP_004606885.1 or WP_044941783.1

3. acetoacetyl-[acp] reductase;acetoacyl-[acp] reductase;acetoacetyl-[acyl-carrier-protein]:NADPH+ oxidoreductase;acetoacetyl-[acyl-carrier protein] reductase;3-oxoacyl-[acyl-carrier-protein] reductase (RXN-9514), EC 2.3.1.86, 2.3.1.85, 1.1.1.100
   Acetoacetyl-ACP + NADPH + H+ -> Beta-3-hydroxybutyryl-ACPs + NADP+  (system)
   Genes: WP_004604936.1 or WP_004606885.1 or WP_004607376.1 or WP_044941783.1

4. (R)-3-hydroxydodecanoyl-[acp] reductase;(R)-3-hydroxydodecanoyl-[acyl-carrier-protein]:NADP+ oxidoreductase (RXN-9532), EC 2.3.1.86, 2.3.1.85, 1.1.1.100
   3-oxododecanoyl-acp + NADPH + H+ -> NADP+ + D-3-Hydroxydodecanoyl-[acp]  (system)
   Genes: WP_004606885.1 or WP_044941783.1

5. (R)-3-hydroxydecanoyl-[acp] reductase;(R)-3-hydroxydecanoyl-[acyl-carrier-protein]:NADP+ oxidoreductase (RXN-9528), EC 2.3.1.86, 2.3.1.85, 1.1.1.100
   3-oxodecanoyl-acp + NADPH + H+ -> (R)-3-Hydroxydecanoyl-[acyl-carrier protein] + NADP+  (system)
   Genes: WP_004606885.1 or WP_044941783.1

6. (R)3-hydroxydecenoyl-[acp]-[acyl-carrier protein]hydro-lyase (trans-Delta2-decenoyl-[acyl-carrier-protein]-forming);(R)-3-hydroxydecanoyl-[acp] dehydratase;(3R)-3-hydroxydecanoyl-[acyl-carrier protein] dehydratase;3-hydroxydecanoyl-[acp] dehydrase;(3R)-3-hydroxydecanoyl-[acp] dehydratase;3-hydroxydecanoyl-[acyl-carrier-protein] dehydratase (RXN-9655), EC 2.3.1.86, 2.3.1.85, 4.2.1.59
   (R)-3-Hydroxydecanoyl-[acyl-carrier protein] -> O-(S-2E-decenoylpantetheine-4'-phosphoryl)-L-serine residue + H2O  (system)
   Genes: WP_004607373.1

7. (R)-3-hydroxyoctanoyl-[acyl-carrier-protein]:NADP+ oxidoreductase;(R)-3-hydroxyoctanoyl-[acp] reductase (RXN-9524), EC 2.3.1.86, 2.3.1.85, 1.1.1.100
   3-oxooctanoyl-acp + NADPH + H+ -> 3-Hydroxy-octanoyl-ACPs + NADP+  (system)
   Genes: WP_004606885.1 or WP_044941783.1

8. (R)-3-hydroxymyristoyl-[acp] reductase;(R)-3-hydroxymyristoyl-[acyl-carrier-protein]:NADP+ oxidoreductase (RXN-9536), EC 2.3.1.86, 2.3.1.85, 1.1.1.100
   3-oxotetradecanoyl-acp + NADPH + H+ -> NADP+ + HMA  (system)
   Genes: WP_004606885.1 or WP_044941783.1